One subsystem of Generated by homology with MetaCyc database (JunGeng/Microbiota-D3), a genome-scale metabolic model of an organism or community that the file does not name: 5 reactions and 7 genes.

- (S)-dihydroorotate + H2O ⇌ N-carbamoyl-L-aspartate + H+ in the system. dihydroorotase;dihydrooratase (EC 3.5.2.3), encoded by WP_012743666.1 or WP_015517428.1.
- carbamoyl phosphate + L-aspartate ⇌ N-carbamoyl-L-aspartate + H+ + phosphate in the system. aspartate carbamoyltransferase;aspartate transcarbamylase (EC 2.1.3.2), encoded by WP_015517428.1.
- 2 ATP + L-glutamine + hydrogencarbonate + H2O → 2 ADP + carbamoyl phosphate + L-glutamate + 2 H+ + phosphate in the system. carbamoyl phosphate synthase;carbamoyl-phosphate synthetase;carbamoyl phosphate synthetase;glutamine-dependent carbamoyl-phosphate synthase;carbamoyl-phosphate synthase (glutamine-hydrolysing) (EC 6.3.5.5), encoded by WP_012741633.1 or WP_012741634.1 or WP_015517428.1.
- (S)-dihydroorotate + NAD+ → NADH + orotate + H+ in the system. dihydroorotate dehydrogenase (EC 1.3.1.14), encoded by WP_012743303.1 or WP_041254163.1.
- orotidine 5'-phosphate + diphosphate ⇌ orotate + 5-phospho-alpha-D-ribose 1-diphosphate in the system. orotate phosphoribosyltransferase (EC 2.4.2.10), encoded by WP_012743292.1.

Subsystem: UMP biosynthesis III